# Riboflavin metabolism - Streptococcus pyogenes Alab49 (serotype M53)
KEGG pathway stz00740
Organism: Streptococcus pyogenes Alab49 (serotype M53) (Prokaryotes > Bacteria > Bacilli > Streptococcus)
The steps and any description are KEGG's general ones. This genome's genes are matched to them by orthology.
Class: Metabolism > Metabolism of cofactors and vitamins

Reactions:
- 5-Amino-6-(5'-phospho-D-ribitylamino)uracil => 5-Amino-6-(1-D-ribitylamino)uracil. 5-Amino-6-(5'-phospho-D-ribitylamino)uracil + H2O <=> 5-Amino-6-(1-D-ribitylamino)uracil + Orthophosphate (R07280, EC 3.1.3.104). Catalysed by 5-amino-6-(5-phospho-D-ribitylamino)uracil phosphatase: SPYALAB49_001470.
- Riboflavin => FMN. ATP + Riboflavin <=> ADP + FMN (R00549, EC 2.7.1.26). Catalysed by riboflavin kinase / FMN adenylyltransferase: ribF (SPYALAB49_000951).
- FMN => FAD. ATP + FMN <=> Diphosphate + FAD (R00161, EC 2.7.7.2). Catalysed by riboflavin kinase / FMN adenylyltransferase: ribF.
- FMN => Riboflavin. FMN + H2O <=> Riboflavin + Orthophosphate (R00548, EC 3.1.3.2). Catalysed by acid phosphatase (class B): aphA (SPYALAB49_000834).
- Dimethylallyl diphosphate => Dimethylallyl phosphate. Dimethylallyl diphosphate + H2O <=> Dimethylallyl phosphate + Orthophosphate (R12896, EC 3.6.1.-). Catalysed by ADP-ribose diphosphatase: nudF (SPYALAB49_000393).
